Secondary transporters in an organism or community that the file does not name
Subsystem of SRR9219861.asm1 (Gibbons-Lab/2021_microbiome_course_data), a genome-scale metabolic model of an organism or community that the file does not name. It holds 7 reactions and 10 genes.
The model file names no subsystems; reactions are grouped by the subsystem or pathway that their identifiers have in BiGG, VMH, KEGG or MetaCyc, so a group may be only a fragment of its pathway.

- Calcium [cytosol] + Sodium [extracellular space] <-> Calcium [extracellular space] + Sodium [cytosol]. CAt6, encoded by k141_73_27. Rhea 29255, 29256; MetaNetX MNXR96460.
- 2-Dehydro-3-deoxy-D-gluconate [extracellular space] + H+ [extracellular space] -> 2-Dehydro-3-deoxy-D-gluconate [cytosol] + H+ [cytosol]. 2-dehydro-3-deoxy-D-gluconate transport via proton symport, reversible, encoded by k141_3_11. Rhea 29943, 29944; MetaNetX MNXR138207.
- H+ [extracellular space] + Sodium [extracellular space] -> H+ [cytosol] + Sodium [cytosol]. NAt6, encoded by k141_173_9 or k141_17_25.
- H+ [extracellular space] + D-Sorbitol [extracellular space] -> H+ [cytosol] + D-Sorbitol [cytosol]. D sorbitol transport in via proton symport, encoded by k141_154_2. MetaNetX MNXR104291.
- Uracil [extracellular space] + Xanthine [extracellular space] -> Uracil [cytosol] + Xanthine [cytosol]. XANt3, encoded by k141_240_33.
- L-Aspartate [extracellular space] + Sodium [extracellular space] -> L-Aspartate [cytosol] + Sodium [cytosol]. Major Facilitator(MFS) TCDB:2.A.18.6.3, encoded by k141_113_37 or k141_289_12 or k141_49_127. MetaNetX MNXR96086.
- Sodium [extracellular space] + Phosphate [extracellular space] -> Sodium [cytosol] + Phosphate [cytosol]. Major Facilitator(MFS) TCDB:2.A.1.14.6, encoded by k141_31_9. MetaNetX MNXR102849.

Genes: k141_73_27, k141_3_11, k141_173_9, k141_17_25, k141_154_2, k141_240_33, k141_113_37, k141_289_12, k141_49_127, k141_31_9